Sulfur metabolism in Salmonella enterica subsp enterica serovar Montevideo str 609460
Subsystem of AGORA2 Salmonella enterica subsp enterica serovar Montevideo str 609460, a genome-scale metabolic model of Salmonella enterica subsp enterica serovar Montevideo str 609460, version 2.01. It holds 13 reactions and 21 genes.

reaction | equation | compartment | EC | gene rule | PMID
ACOASL: S-Alkyl-L-cysteine S-oxide alkyl-sulfenate-lyase | S-Alkyl-L-cysteine S-oxide <=> 2-aminoacrylic acid + Alkyl sulfenate | cytosol | - | SEEM460_RS35935 or WP_000130270.1 | -
APSRmq: Adenosine phosphosulfate reductase (Menaquinol) | Menaquinol 8 + Phosphoadenosine phosphosulfate => 2 H+ + Menaquinone 8 + adenosine 3,5-bismonophosphate(4-) + Sulfite | cytosol | 1.8.4.8 | 859198.4.117_12.peg | -
TGAAGST: 3-Phosphoadenylylsulfate:triglucosyl-1-O-alkyl-2-O-acylglycerol 6-sulfotransferase | alpha-D-Glucosyl-1,6-alpha-D-glucosyl-1,6-alpha-D-glucosyl-1,3-1-O- alkyl-2-O-acylglycerol + Phosphoadenosine phosphosulfate <=> 6-Sulfo-alpha-D-glucosyl-1,6-alpha-D-glucosyl-1,6-alpha-D-glucosyl- 1,3-1-O-alkyl-2-O-acylglycerol + H+ + adenosine 3,5-bismonophosphate(4-) | cytosol | - | WP_000899639.1 or WP_000460265.1 | -
SULRi: sulfite reductase (NADPH2) | 5 H+ + 3 NADPH + Sulfite => 3 H2O + Hydrogen sulfide + 3 NADP+ | cytosol | 1.8.1.2 | 859198.4.118_14.peg or 859198.4.119_15.peg | -
TSULST: Thiosulfate thiol sulfurtransferase | 2 Reduced glutathione + thiosulfate(2-) <=> Oxidized glutathione + Hydrogen sulfide + Sulfite | cytosol | - | WP_000143859.1 | -
THSFST: Thiosulfate Sulfurtransferase | hydrogen cyanide + thiosulfate(2-) <=> H+ + Sulfite + thiocyanate | cytosol | 2.8.1.1 | SEEM460_RS39640 | -
H2O2OR: thiol-containing-reductant:hydroperoxide oxidoreductase | 2 Aryl thiol + Hydroperoxide <=> H2O + alcohol + Oxidized thiol-containing reductant (R-S-S-R) | cytosol | - | WP_001068686.1 or WP_000152317.1 | -
MESAAOR: 2-mercaptoethanesulfonate,acetoacetate:NADP+ oxidoreductase | Acetoacetate + Coenzyme M + NADP+ <=> CO2 + NADPH + 2-(2-Oxopropylthio)ethanesulfonate | cytosol | - | WP_000537405.1 | -
MPTGPH: S-Methyl-3-phospho-1-thio-D-glycerate phosphohydrolase | H2O + S-Methyl-3-phospho-1-thio-D-glycerate <=> H+ + S-Methyl-1-thio-D-glycerate + phosphate | cytosol | - | SEEM460_RS39460 or WP_000359652.1 | -
SACALDACT: Sulfoacetaldehyde acetyltransferase | phosphate + Sulfoacetaldehyde => Acetyl phosphate + H+ + Sulfite | cytosol | 2.3.3.15 | SEEM460_RS31900 or WP_001285878.1 | -
SADT2: Sulfate adenyltransferase | ATP + GTP + H2O + sulfate => 5-adenylyl sulfate(2-) + GDP + phosphate + Diphosphate | cytosol | 2.7.7.4 | SEEM460_RS37305 and (SEEM460_RS37310 or WP_000372384.1) | -
PAAMOR: AMP,sulfite:thioredoxin-disulfide oxidoreductase(adenosine-5-phosphosulfate-forming) | H2O + Phosphoadenosine phosphosulfate + Reduced thioredoxin => AMP + 2 H+ + phosphate + Sulfite + Oxidized thioredoxin | cytosol | 1.8.4.10 | SEEM460_RS24195 and unknown gene | -
TRDRr: Thioredoxin reductase (EC 1.8.1.9) | H+ + NADPH + Oxidized thioredoxin <=> NADP+ + Reduced thioredoxin | cytosol | 1.8.1.9 | SEEM460_RS34425 | -

Genes: SEEM460_RS35935, WP_000130270.1, 859198.4.117_12.peg, WP_001068686.1, WP_000152317.1, WP_000537405.1, SEEM460_RS39460, WP_000359652.1, SEEM460_RS24195, SEEM460_RS31900, WP_001285878.1, SEEM460_RS37305, SEEM460_RS37310, WP_000372384.1, 859198.4.118_14.peg, 859198.4.119_15.peg, WP_000899639.1, WP_000460265.1, SEEM460_RS39640, SEEM460_RS34425, WP_000143859.1